Drug metabolism - cytochrome P450 in an organism or community that the file does not name
Subsystem of BR_LR (itsamit/BovineGut), a genome-scale metabolic model of an organism or community that the file does not name. It holds 6 reactions and 4 genes.
The model file names no subsystems; reactions are grouped by the subsystem or pathway that their identifiers have in BiGG, VMH, KEGG or MetaCyc, so a group may be only a fragment of its pathway.

1. 4-hydroxy-5-phenyltetrahydro-1,3-oxazin-2-one:NAD+ oxidoreductase (rxn11838_c0br), EC 1.1.1.1
   4-Hydroxy-5-phenyltetrahydro-1,3-oxazin-2-one + NAD <=> 5-Phenyl-1,3-oxazinane-2,4-dione + NADH + H+  (c0br)
   Genes: fig|6666666.1104739.peg.953

2. alcophosphamide:NAD+ oxidoreductase (rxn11809_c0br), EC 1.1.1.1
   Aldophosphamide + NADH + H+ <=> Alcophosphamide + NAD  (c0br)
   Genes: fig|6666666.1104739.peg.953

3. 2-phenyl-1,3-propanediol monocarbamate:NAD+ oxidoreductase (rxn11834_c0br), EC 1.1.1.1
   2-Phenyl-1,3-propanediol monocarbamate + NAD <=> 3-Carbamoyl-2-phenylpropionaldehyde + NADH + H+  (c0br)
   Genes: fig|6666666.1104739.peg.953

4. 4-hydroxy-5-phenyltetrahydro-1,3-oxazin-2-one:NAD+ oxidoreductase (rxn11838_c0lr), EC 1.1.1.1
   4-Hydroxy-5-phenyltetrahydro-1,3-oxazin-2-one + NAD <=> 5-Phenyl-1,3-oxazinane-2,4-dione + NADH + H+  (c0lr)
   Genes: fig|6666666.1104740.peg.1532 or fig|6666666.1104740.peg.1872 or fig|6666666.1104740.peg.721

5. alcophosphamide:NAD+ oxidoreductase (rxn11809_c0lr), EC 1.1.1.1
   Aldophosphamide + NADH + H+ <=> Alcophosphamide + NAD  (c0lr)
   Genes: fig|6666666.1104740.peg.721 or fig|6666666.1104740.peg.1872 or fig|6666666.1104740.peg.1532

6. 2-phenyl-1,3-propanediol monocarbamate:NAD+ oxidoreductase (rxn11834_c0lr), EC 1.1.1.1
   2-Phenyl-1,3-propanediol monocarbamate + NAD <=> 3-Carbamoyl-2-phenylpropionaldehyde + NADH + H+  (c0lr)
   Genes: fig|6666666.1104740.peg.1532 or fig|6666666.1104740.peg.1872 or fig|6666666.1104740.peg.721